One subsystem of Rpom_0 (C-CoMP-STC/rpom-fba), a genome-scale metabolic model of an organism or community that the file does not name: 3 reactions and 4 genes.
The model file names no subsystems; reactions are grouped by the subsystem or pathway that their identifiers have in BiGG, VMH, KEGG or MetaCyc, so a group may be only a fragment of its pathway.

- allantoate + 2 H+ + H2O -> ammonium + CO2 + (S)-ureidoglycine in the cytosol. allantoate amidinohydrolase (decarboxylating) (EC 3.5.3.9), encoded by x(269).
- (S)-ureidoglycine + H2O -> ammonium + (S)-ureidoglycolate in the cytosol. Ureidoglycine aminohydrolase (EC 3.5.3.26), encoded by x(1022).
- (S)-ureidoglycolate + 2 H+ + H2O <-> 2 ammonium + CO2 + glyoxylate in the cytosol. Ureidoglycolate amidohydrolase (decarboxylating) (EC 3.5.1.116), encoded by x(1).

Genes: x, 269, 1, 1022

Subsystem: allantoin degradation to glyoxylate II